Aromatic Compound degradation in an organism or community that the file does not name
Subsystem of SRR9274844.asm1 (Gibbons-Lab/2021_microbiome_course_data), a genome-scale metabolic model of an organism or community that the file does not name. It holds 9 reactions and 9 genes.
The model file names no subsystems; reactions are grouped by the subsystem or pathway that their identifiers have in BiGG, VMH, KEGG or MetaCyc, so a group may be only a fragment of its pathway.

reaction | equation | compartment | EC | gene rule | PMID
Benzyl alcohol dehydrogenase | Benzyl alcohol + Nicotinamide adenine dinucleotide <-> Benzaldehyde + H+ + Nicotinamide adenine dinucleotide - reduced | cytosol | 1.1.1.1, 1.1.1.21, 1.1.1.90 | k141_1480_2 | -
Benzaldehyde dehydrogenase | Benzaldehyde + H2O + Nicotinamide adenine dinucleotide <-> Benzoate + 2 H+ + Nicotinamide adenine dinucleotide - reduced | cytosol | 1.2.1.28, 1.2.1.29 | k141_1570_59 | -
Benzoate CoA ligase | ATP + Benzoate + Coenzyme A + 4 H+ -> AMP + Benzoyl-CoA + Diphosphate | cytosol | 6.2.1.25 | k141_960_7 | -
Benzoylsuccinyl-CoA thiolase | Coenzyme A + 4 H+ + O-Succinylbenzoyl-CoA <-> Benzoyl-CoA + Succinyl-CoA | cytosol | - | - | -
Benzylsuccinate CoA-transferase | Benzylsuccinate + Succinyl-CoA <-> Benzylsuccinyl-CoA + Succinate | cytosol | 2.8.3.15 | k141_102_3 | -
Benzylsuccinate synthase | Fumarate + Toluene <-> Benzylsuccinate | cytosol | 4.1.99.11 | k141_571_10 and k141_571_9 | -
Phenylitaconyl-CoA hydratase | H2O + E-Phenylitaconyl-CoA <-> (Hydroxymethylphenyl)succinyl-CoA | cytosol | 4.2.1.- | k141_1653_75 | -
2-[hydroxy(phenyl)methyl]-succinyl-CoA dehydrogenase | (Hydroxymethylphenyl)succinyl-CoA + Nicotinamide adenine dinucleotide <-> H+ + Nicotinamide adenine dinucleotide - reduced + O-Succinylbenzoyl-CoA | cytosol | - | k141_190_67 and k141_42_72 | -
4-hydroxybenzaldehyde dehydrogenase | 4-Hydroxybenzaldehyde + H2O + Nicotinamide adenine dinucleotide <-> 4-Hydroxybenzoate + 2 H+ + Nicotinamide adenine dinucleotide - reduced | cytosol | 1.2.1.28, 1.2.1.64 | k141_1570_59 | -